One subsystem of Model Exported from COBRA Toolbox (emilpaulitz/PCM), a genome-scale metabolic model of an organism or community that the file does not name: 26 reactions and 8 genes.

reaction | equation | compartment | EC | gene rule | PMID
ATP:L-aspartate 4-phosphotransferase | Adenosine 5-triphosphate + Aspartate + 69.2518 prot_G00327 -> Adenosine 5-diphosphate + Aspartyl-4-phosphate | chloroplast | 2.7.2.4 | ATAre_1_1G37640 | -
L-Aspartate-4-semialdehyde:NADP+ oxidoreductase (phosphorylating) (reversible) | NADPH + H+, proton + Aspartyl-4-phosphate + 0.448197 prot_standard -> NADP+ + Orthophosphate + Aspartate 4-semialdehyde | chloroplast | 1.2.1.11 | - | -
L-Homoserine:NAD+ oxidoreductase (reversible) | NADH + H+, proton + Aspartate 4-semialdehyde + 0.156011 prot_G00327 -> Homoserine + NAD+ | chloroplast | 1.1.1.3 | ATAre_1_1G37640 | -
L-Homoserine:NAD+ oxidoreductase | Homoserine + NAD+ + 0.156011 prot_G00327 -> NADH + H+, proton + Aspartate 4-semialdehyde | chloroplast | 1.1.1.3 | ATAre_1_1G37640 | -
L-Homoserine:NAD+ oxidoreductase (reversible) | NADH + H+, proton + Aspartate 4-semialdehyde + 0.157302 prot_G00995 -> Homoserine + NAD+ | chloroplast | 1.1.1.3 | ATAre_1_4G26820 | -
L-Homoserine:NAD+ oxidoreductase | Homoserine + NAD+ + 0.157302 prot_G00995 -> NADH + H+, proton + Aspartate 4-semialdehyde | chloroplast | 1.1.1.3 | ATAre_1_4G26820 | -
L-homoserine:NADP+ oxidoreductase (reversible) | NADPH + H+, proton + Aspartate 4-semialdehyde + 0.156011 prot_G00327 -> NADP+ + Homoserine | chloroplast | 1.1.1.3 | ATAre_1_1G37640 | -
L-homoserine:NADP+ oxidoreductase | NADP+ + Homoserine + 0.156011 prot_G00327 -> NADPH + H+, proton + Aspartate 4-semialdehyde | chloroplast | 1.1.1.3 | ATAre_1_1G37640 | -
L-homoserine:NADP+ oxidoreductase (reversible) | NADPH + H+, proton + Aspartate 4-semialdehyde + 0.157302 prot_G00995 -> NADP+ + Homoserine | chloroplast | 1.1.1.3 | ATAre_1_4G26820 | -
L-homoserine:NADP+ oxidoreductase | NADP+ + Homoserine + 0.157302 prot_G00995 -> NADPH + H+, proton + Aspartate 4-semialdehyde | chloroplast | 1.1.1.3 | ATAre_1_4G26820 | -
2,3,4,5-tetrahydrodipicolinate:NAD+ 4-oxidoreductase (reversible) | NADH + H+, proton + (2S,4S)-4-Hydroxy-2,3,4,5-tetrahydrodipicolinate + 0.406521 prot_G00441 -> H2O, water + 2,3,4,5-Tetrahydrodipicolinate + NAD+ | chloroplast | 1.17.1.8 | ATAre_1_2G42220 | -
2,3,4,5-tetrahydrodipicolinate:NAD+ 4-oxidoreductase | H2O, water + 2,3,4,5-Tetrahydrodipicolinate + NAD+ + 0.406521 prot_G00441 -> NADH + H+, proton + (2S,4S)-4-Hydroxy-2,3,4,5-tetrahydrodipicolinate | chloroplast | 1.17.1.8 | ATAre_1_2G42220 | -
2,3,4,5-tetrahydrodipicolinate:NAD+ 4-oxidoreductase (reversible) | NADH + H+, proton + (2S,4S)-4-Hydroxy-2,3,4,5-tetrahydrodipicolinate + 0.416931 prot_G00873 -> H2O, water + 2,3,4,5-Tetrahydrodipicolinate + NAD+ | chloroplast | 1.17.1.8 | ATAre_1_3G54610 | -
2,3,4,5-tetrahydrodipicolinate:NAD+ 4-oxidoreductase | H2O, water + 2,3,4,5-Tetrahydrodipicolinate + NAD+ + 0.416931 prot_G00873 -> NADH + H+, proton + (2S,4S)-4-Hydroxy-2,3,4,5-tetrahydrodipicolinate | chloroplast | 1.17.1.8 | ATAre_1_3G54610 | -
2,3,4,5-tetrahydrodipicolinate:NADP+ 4-oxidoreductase (reversible) | NADPH + H+, proton + (2S,4S)-4-Hydroxy-2,3,4,5-tetrahydrodipicolinate + 0.406521 prot_G00441 -> H2O, water + NADP+ + 2,3,4,5-Tetrahydrodipicolinate | chloroplast | 1.17.1.8 | ATAre_1_2G42220 | -
2,3,4,5-tetrahydrodipicolinate:NADP+ 4-oxidoreductase | H2O, water + NADP+ + 2,3,4,5-Tetrahydrodipicolinate + 0.406521 prot_G00441 -> NADPH + H+, proton + (2S,4S)-4-Hydroxy-2,3,4,5-tetrahydrodipicolinate | chloroplast | 1.17.1.8 | ATAre_1_2G42220 | -
2,3,4,5-tetrahydrodipicolinate:NADP+ 4-oxidoreductase (reversible) | NADPH + H+, proton + (2S,4S)-4-Hydroxy-2,3,4,5-tetrahydrodipicolinate + 0.416931 prot_G00873 -> H2O, water + NADP+ + 2,3,4,5-Tetrahydrodipicolinate | chloroplast | 1.17.1.8 | ATAre_1_3G54610 | -
2,3,4,5-tetrahydrodipicolinate:NADP+ 4-oxidoreductase | H2O, water + NADP+ + 2,3,4,5-Tetrahydrodipicolinate + 0.416931 prot_G00873 -> NADPH + H+, proton + (2S,4S)-4-Hydroxy-2,3,4,5-tetrahydrodipicolinate | chloroplast | 1.17.1.8 | ATAre_1_3G54610 | -
LL-2,6-diaminoheptanedioate:2-oxoglutarate aminotransferase (reversible) | H2O, water + Glutamate + H+, proton + 2,3,4,5-Tetrahydrodipicolinate + 0.614254 prot_G01012 -> alpha-Ketoglutarate, 2-Oxoglutarate + Diaminopimelate | chloroplast | 2.6.1.83 | ATAre_1_4G40320 | -
LL-2,6-diaminoheptanedioate:2-oxoglutarate aminotransferase | alpha-Ketoglutarate, 2-Oxoglutarate + Diaminopimelate + 0.614254 prot_G01012 -> H2O, water + Glutamate + H+, proton + 2,3,4,5-Tetrahydrodipicolinate | chloroplast | 2.6.1.83 | ATAre_1_4G40320 | -
LL-2,6-Diaminoheptanedioate 2-epimerase | Diaminopimelate + 0.0703646 prot_G00934 -> meso-Diaminopimelate | chloroplast | 5.1.1.7 | ATAre_1_3G48670 | -
LL-2,6-Diaminoheptanedioate 2-epimerase (reversible) | meso-Diaminopimelate + 0.0703646 prot_G00934 -> Diaminopimelate | chloroplast | 5.1.1.7 | ATAre_1_3G48670 | -
L-Aspartate-4-semialdehyde:NADP+ oxidoreductase (phosphorylating) | NADP+ + Orthophosphate + Aspartate 4-semialdehyde + 0.448197 prot_standard -> NADPH + H+, proton + Aspartyl-4-phosphate | chloroplast | 1.2.1.11 | - | -
ATP:L-aspartate 4-phosphotransferase | Adenosine 5-triphosphate + Aspartate + 42.631 prot_G00802 -> Adenosine 5-diphosphate + Aspartyl-4-phosphate | chloroplast | 2.7.2.4 | ATAre_1_3G11060 | -
ATP:L-aspartate 4-phosphotransferase | Adenosine 5-triphosphate + Aspartate + 69.8248 prot_G00995 -> Adenosine 5-diphosphate + Aspartyl-4-phosphate | chloroplast | 2.7.2.4 | ATAre_1_4G26820 | -
ATP:L-aspartate 4-phosphotransferase | Adenosine 5-triphosphate + Aspartate + 43.3825 prot_G01560 -> Adenosine 5-diphosphate + Aspartyl-4-phosphate | chloroplast | 2.7.2.4 | ATAre_1_5G21040 | -

Genes: ATAre_1_1G37640, ATAre_1_3G11060, ATAre_1_4G26820, ATAre_1_5G21040, ATAre_1_3G48670, ATAre_1_2G42220, ATAre_1_3G54610, ATAre_1_4G40320

Subsystem: Lysine biosynthesis